Citrate cycle (TCA cycle) in Escherichia coli UMNK88
Subsystem of Path2Models BMID000000142722, a genome-scale metabolic model of Escherichia coli UMNK88. It holds 25 reactions and 40 genes.
The model assigns no subsystems; reactions are grouped by the KEGG pathway of their KEGG reaction, so a group may be only a fragment of its pathway. Arrows are two-way because the pipeline did not curate directions.

1. oxalosuccinate carboxy-lyase (2-oxoglutarate-forming), EC 1.1.1.41, 1.1.1.42, 4.1.1.-
   H(+) + oxalatosuccinate(3-) <=> CO(2) + 2-oxoglutarate  (intracellular)
   Genes: UMNK88_1468
   KEGG R00268

2. R00621, EC 1.2.4.2
   2 H(+) + 2-oxoglutarate + Thiamine diphosphate <=> CO(2) + 3-Carboxy-1-hydroxypropyl-ThPP  (intracellular)
   Genes: UMNK88_762 or UMNK88_114 or UMNK88_763
   KEGG R00621

3. R03316, EC 1.2.4.2
   [Dihydrolipoyllysine-residue succinyltransferase] S-succinyldihydrolipoyllysine + Thiamine diphosphate <=> 3-Carboxy-1-hydroxypropyl-ThPP + Enzyme N6-(lipoyl)lysine  (intracellular)
   Genes: UMNK88_762 or UMNK88_114 or UMNK88_763
   KEGG R03316

4. R03270, EC 1.2.4.1
   H(+) + [Dihydrolipoyllysine-residue acetyltransferase] S-acetyldihydrolipoyllysine + Thiamine diphosphate <=> 2-Hydroxyethyl-ThPP + Enzyme N6-(lipoyl)lysine  (intracellular)
   Genes: UMNK88_112 or UMNK88_113 or UMNK88_114
   KEGG R03270

5. pyruvate:thiamin diphosphate acetaldehydetransferase (decarboxylating), EC 1.2.4.1, 2.2.1.6, 4.1.1.1
   H(+) + H(+) + pyruvate + Thiamine diphosphate <=> CO(2) + 2-Hydroxyethyl-ThPP  (intracellular)
   Genes: UMNK88_112 or UMNK88_4479 or UMNK88_4480 or UMNK88_4578 or UMNK88_4579 or UMNK88_76 or UMNK88_77 or UMNK88_113 or UMNK88_114
   KEGG R00014

6. ATP:oxaloacetate carboxy-lyase (transphosphorylating;phosphoenolpyruvate-forming), EC 4.1.1.49
   CO(2) + ADP + phosphoenolpyruvate <=> ATP + oxaloacetate  (intracellular)
   Genes: UMNK88_4170 or UMNK88_4794
   KEGG R00341

7. acetyl-CoA:oxaloacetate C-acetyltransferase (thioester-hydrolysing), EC 2.3.3.1, 2.3.3.3, 4.1.3.7
   H2O + acetyl-CoA(4-) + oxaloacetate <=> H(+) + CoA + citrate  (intracellular)
   Genes: UMNK88_756 or UMNK88_651 or UMNK88_652 or UMNK88_653
   KEGG R00351

8. citrate hydro-lyase (cis-aconitate-forming), EC 4.2.1.3, 4.2.1.4
   H2O + cis-aconitate(3-) <=> citrate  (intracellular)
   Genes: UMNK88_116 or UMNK88_1607 or UMNK88_811
   KEGG R01325

9. acetyl-CoA:oxaloacetate C-acetyltransferase [(pro-S)-carboxymethyl-forming, ADP-phosphorylating], EC 2.3.3.8, 4.1.3.6
   CoA + citrate + ATP <=> acetyl-CoA(4-) + oxaloacetate + ADP + phosphate  (intracellular)
   Genes: UMNK88_756 or UMNK88_651 or UMNK88_652 or UMNK88_653
   KEGG R00352

10. acetyl-CoA:enzyme N6-(dihydrolipoyl)lysine S-acetyltransferase, EC 2.3.1.12
   dihydrolipoylprotein + acetyl-CoA(4-) <=> CoA + [Dihydrolipoyllysine-residue acetyltransferase] S-acetyldihydrolipoyllysine  (intracellular)
   Genes: UMNK88_113 or UMNK88_112 or UMNK88_114
   KEGG R02569

11. pyruvate:ferredoxin 2-oxidoreductase (CoA-acetylating), EC 1.2.7.-, 1.2.7.1
   H(+) + CO(2) + reduced ferredoxin + acetyl-CoA(4-) <=> CoA + oxidized ferredoxin + pyruvate  (intracellular)
   Genes: UMNK88_1055 or UMNK88_112 or UMNK88_113 or UMNK88_114 or UMNK88_3869 or UMNK88_4789 or UMNK88_863 or UMNK88_1783
   KEGG R01196

12. 2-oxoglutarate:ferredoxin oxidoreductase (decarboxylating), EC 1.2.7.3
   2 H(+) + CO(2) + 2 reduced ferredoxin + succinyl-CoA(5-) <=> CoA + 2 oxidized ferredoxin + 2-oxoglutarate  (intracellular)
   Genes: UMNK88_114 or UMNK88_762 or UMNK88_763
   KEGG R01197

13. Isocitrate:NAD+ oxidoreductase (decarboxylating), EC 1.1.1.286, 1.1.1.41
   NAD(+) + isocitrate(3-) <=> NADH(2-) + CO(2) + 2-oxoglutarate  (intracellular)
   Genes: UMNK88_1468
   KEGG R00709

14. GTP:oxaloacetate carboxy-lyase (adding GTP;phosphoenolpyruvate-forming), EC 4.1.1.32
   H(+) + oxaloacetate + GTP <=> CO(2) + GDP(2-) + phosphoenolpyruvate  (intracellular)
   Genes: UMNK88_4170 or UMNK88_4794
   KEGG R00431

15. ITP:oxaloacetate carboxy-lyase (adding ITP; phosphoenolpyruvate-forming), EC 4.1.1.32, 4.1.1.49
   H(+) + CO(2) + phosphoenolpyruvate + IDP <=> ITP(3-) + oxaloacetate  (intracellular)
   Genes: UMNK88_4170 or UMNK88_4794
   KEGG R00726

16. Succinate:CoA ligase (IDP-forming), EC 6.2.1.4
   H(+) + phosphate + IDP + succinyl-CoA(5-) <=> CoA + succinate(2-) + ITP(3-)  (intracellular)
   Genes: UMNK88_764 or UMNK88_765
   KEGG R00727

17. Succinate:CoA ligase (ADP-forming), EC 6.2.1.4, 6.2.1.5
   ADP + phosphate + succinyl-CoA(5-) <=> CoA + succinate(2-) + ATP  (intracellular)
   Genes: UMNK88_764 or UMNK88_765
   KEGG R00405

18. Succinate:CoA ligase (GDP-forming), EC 6.2.1.4
   H(+) + CoA + succinate(2-) + GTP <=> GDP(2-) + phosphate + succinyl-CoA(5-)  (intracellular)
   Genes: UMNK88_764 or UMNK88_765
   KEGG R00432

19. succinyl-CoA:enzyme N6-(dihydrolipoyl)lysine S-succinyltransferase, EC 2.3.1.61
   dihydrolipoylprotein + succinyl-CoA(5-) <=> CoA + [Dihydrolipoyllysine-residue succinyltransferase] S-succinyldihydrolipoyllysine  (intracellular)
   Genes: UMNK88_763 or UMNK88_114 or UMNK88_762
   KEGG R02570

20. Succinate:ubiquinone oxidoreductase, EC 1.3.5.1
   succinate(2-) + Ubiquinone <=> Ubiquinol + fumarate(2-)  (intracellular)
   Genes: UMNK88_5091 or UMNK88_5092 or UMNK88_5093 or UMNK88_5094 or UMNK88_757 or UMNK88_758 or UMNK88_759 or UMNK88_760
   KEGG R02164

21. (S)-malate hydro-lyase (fumarate-forming), EC 4.2.1.2
   H2O + fumarate(2-) <=> (S)-malate  (intracellular)
   Genes: UMNK88_2069 or UMNK88_2071 or UMNK88_4986
   KEGG R01082

22. (S)-malate:NAD+ oxidoreductase, EC 1.1.1.299, 1.1.1.37, 1.1.1.38
   H(+) + NADH(2-) + oxaloacetate <=> NAD(+) + (S)-malate  (intracellular)
   Genes: UMNK88_3997
   KEGG R00342

23. enzyme N6-(dihydrolipoyl)lysine:NAD+ oxidoreductase, EC 1.8.1.4
   H(+) + NADH(2-) + Enzyme N6-(lipoyl)lysine <=> dihydrolipoylprotein + NAD(+)  (intracellular)
   Genes: UMNK88_114 or UMNK88_762 or UMNK88_763 or UMNK88_112 or UMNK88_113
   KEGG R07618

24. Isocitrate:NADP+ oxidoreductase, EC 1.1.1.42
   H(+) + oxalatosuccinate(3-) + NADPH <=> NADP(+) + isocitrate(3-)  (intracellular)
   Genes: UMNK88_1468
   KEGG R01899

25. isocitrate hydro-lyase (cis-aconitate-forming), EC 4.2.1.3
   H2O + cis-aconitate(3-) <=> isocitrate(3-)  (intracellular)
   Genes: UMNK88_116 or UMNK88_1607 or UMNK88_811
   KEGG R01900

Genes: UMNK88_112, UMNK88_4479, UMNK88_4480, UMNK88_4578, UMNK88_4579, UMNK88_76, UMNK88_77, UMNK88_113, UMNK88_114, UMNK88_762, UMNK88_763, UMNK88_4170, UMNK88_4794, UMNK88_764, UMNK88_765, UMNK88_1468, UMNK88_2069, UMNK88_2071, UMNK88_4986, UMNK88_116, UMNK88_1607, UMNK88_811, UMNK88_756, UMNK88_651, UMNK88_652, UMNK88_653, UMNK88_3997, UMNK88_1055, UMNK88_3869, UMNK88_4789, UMNK88_863, UMNK88_1783, UMNK88_5091, UMNK88_5092, UMNK88_5093, UMNK88_5094, UMNK88_757, UMNK88_758, UMNK88_759, UMNK88_760